One subsystem of Latilactobacillus_curvatus_ELA204093__testmultiplegenomes.RAST.fbamodel (TheMEMOLab/SalmonMicrobialGenomeAtlas_SMGA), a genome-scale metabolic model of Latilactobacillus curvatus: 4 reactions and 3 genes.
The model file names no subsystems; reactions are grouped by the subsystem or pathway that their identifiers have in BiGG, VMH, KEGG or MetaCyc, so a group may be only a fragment of its pathway.

1. S-(hydroxymethyl)glutathione synthase, EC 4.4.1.22
   GSH + Formaldehyde <=> S-(Hydroxymethyl)glutathione  (cytosol_0)
   Genes: unknown gene

2. ATP:D-fructose-6-phosphate 1-phosphotransferase, EC 2.7.1.11
   ATP + D-fructose-6-phosphate => ADP + H+ + D-fructose-1,6-bisphosphate  (cytosol_0)
   Genes: Latilactobacillus_curvatus_ELA204093__testmultiplegenomes.RAST.CDS.1244

3. D-Fructose-1,6-bisphosphate 1-phosphohydrolase, EC 3.1.3.11
   H2O + D-fructose-1,6-bisphosphate => Phosphate + D-fructose-6-phosphate  (cytosol_0)
   Genes: Latilactobacillus_curvatus_ELA204093__testmultiplegenomes.RAST.CDS.256

4. D fructose 1 6 bisphosphate D glyceraldehyde 3 phosphate lyase glycerone phosphate forming, EC 4.1.2.13
   D-fructose-1,6-bisphosphate <=> Glycerone-phosphate + Glyceraldehyde3-phosphate  (cytosol_0)
   Genes: Latilactobacillus_curvatus_ELA204093__testmultiplegenomes.RAST.CDS.1892

Subsystem: Methane metabolism